One subsystem of 169435.91 (emmamglass/ProbioticsAndWomensHealth), a genome-scale metabolic model of Anaerotruncus colihominis: 10 reactions and 13 genes.
The model file names no subsystems; reactions are grouped by the subsystem or pathway that their identifiers have in BiGG, VMH, KEGG or MetaCyc, so a group may be only a fragment of its pathway.
Gene identifiers with a prefix, such as rch:RUM_06300, appear to be sequence matches in KEGG and can belong to other species.

1. Adenosine Diphosphate Glucose Pyrophosphorylase, EC 2.7.7.27
   ATP + Glucose-1-phosphate => ADPglucose + PPi  (cytosol)
   Genes: rch:RUM_06300 or esr:ES1_11150

2. D-Glucoside glucohydrolase, EC 3.2.1.21
   D-Glucoside + H2O <=> ROH + D-Glucose  (cytosol)
   Genes: noa:BKM31_32915 or rmr:Rmar_2069 or now:GBF35_11770

3. Cellobiose Glucohydrolase, EC 3.2.1.21
   CELB + H2O <=> 2 beta-D-Glucose  (cytosol)
   Genes: noa:BKM31_32915 or rmr:Rmar_2069 or now:GBF35_11770

4. 1,4-alpha-D-Glucan:orthophosphate alpha-D-glucosyltransferase, EC 2.4.1.1
   Amylose + Glucose-1-phosphate <=> Starch + Phosphate  (cytosol)
   Genes: eha:Ethha_2589 or esr:ES1_08320 or capr:EQM14_14550

5. beta-D-Glucose 1-phosphate 1,6-phosphomutase, EC 5.4.2.6
   beta-D-Glucose 1-phosphate <=> beta-D-Glucose 6-phosphate  (cytosol)
   Genes: aarg:Aargi30884_05980

6. Udp-Glucuronate Decarboxylase, EC 4.1.1.35
   H+ + UDPglucuronate => UDP-xylose + CO2  (cytosol)
   Genes: dov:DSCO28_33530

7. Hexokinase, EC 2.7.1.1, 2.7.1.4
   FRUCTOSE + ATP <=> ADP + H+ + 6-O-phosphonato-beta-D-fructofuranose  (cytosol)
   Genes: clb:Clo1100_3081

8. rxn11965, EC 2.7.1.69
   TRHL + Protein N-pros-phosphohistidine <=> Trehalose 6-phosphate + Protein histidine  (cytosol)
   Genes: phx:KGNDJEFE_00644

9. Protein-N(pai)-phosphohistidine:sugar N(pai)-phosphotransferase, EC 2.7.1.69
   Maltose + Protein N-pros-phosphohistidine <=> maltose-6-phosphate + Protein histidine  (cytosol)
   Genes: phx:KGNDJEFE_00644

10. Ctp:Alpha-D-Glucose-1-Phosphate Cytidylyltransferase, EC 2.7.7.33
   CTP + Glucose-1-phosphate <=> CDP-glucose + PPi  (cytosol)
   Genes: amij:EQM06_01520

Genes: rch:RUM_06300, esr:ES1_11150, noa:BKM31_32915, rmr:Rmar_2069, now:GBF35_11770, eha:Ethha_2589, esr:ES1_08320, capr:EQM14_14550, aarg:Aargi30884_05980, dov:DSCO28_33530, clb:Clo1100_3081, phx:KGNDJEFE_00644, amij:EQM06_01520

Subsystem: Starch and sucrose metabolism